One subsystem of Serinicoccus-marinus (paromita98/RECONSTRUCTION-OF-GENOME-SCALE-METABOLIC-MODEL), a genome-scale metabolic model of Serinicoccus marinus: 22 reactions and 5 genes.

1. L-Tryptophan:2-oxoglutarate aminotransferase, EC 2.6.1.1, 2.6.1.57, 2.6.1.27
   2-Oxoglutarate + L-Tryptophan <-> L-Glutamate + Indolepyruvate  (cytosol)
   Genes: NZ_CP043808_1_2527599_2528771

2. L-Phenylalanine:2-oxoglutarate aminotransferase, EC 2.6.1.1, 2.6.1.57, 2.6.1.27
   2-Oxoglutarate + L-Phenylalanine <-> L-Glutamate + Phenylpyruvate  (cytosol)
   Genes: NZ_CP043808_1_2527599_2528771

3. 5-Hydroxy-L-tryptophan:2-oxoglutarate aminotransferase, EC 2.6.1.1, 2.6.1.57, 2.6.1.27
   2-Oxoglutarate + 5-Hydroxy-L-tryptophan <-> L-Glutamate + 5-Hydroxyindolepyruvate  (cytosol)
   Genes: NZ_CP043808_1_2527599_2528771

4. Tryptamine:oxygen oxidoreductase(deaminating)(flavin-containing), EC 1.4.3.4, 1.4.3.9
   H2O + O2 + Tryptamine -> H2O2 + NH3 + Indoleacetaldehyde  (cytosol)

5. Tyramine:oxygen oxidoreductase(deaminating)(flavin-containing), EC 1.4.3.4, 1.4.3.9
   H2O + O2 + Tyramine -> H2O2 + NH3 + 4-Hydroxyphenylacetaldehyde  (cytosol)

6. Aminoacetone:oxygen oxidoreductase(deaminating)(flavin-containing), EC 1.4.3.4, 1.4.3.9
   H2O + O2 + Aminoacetone -> H2O2 + NH3 + 2-Oxopropanal  (cytosol)

7. 4-[(1R)-2-Amino-1-hydroxyethyl]-1,2-benzenediol:oxygen oxidoreductase(deaminating)(flavin-containing), EC 1.4.3.4, 1.4.3.9
   H2O + O2 + Arterenol -> H2O2 + NH3 + 3,4-Dihydroxymandelaldehyde  (cytosol)

8. Phenethylamine:oxygen oxidoreductase (deaminating), EC 1.4.3.4, 1.4.3.9
   H2O + O2 + Phenethylamine -> H2O2 + NH3 + alpha-Tolualdehyde  (cytosol)

9. Phenylacetaldehyde:NAD+ oxidoreductase, EC 1.2.1.39
   H2O + NAD + alpha-Tolualdehyde <-> H+ + NADH + PACT  (cytosol)
   Genes: NZ_CP043808_1_1169361_1170830 or NZ_CP043808_1_118565_117198 or NZ_CP043808_1_1233613_1234986 or NZ_CP043808_1_1243230_1244666

10. 5-Hydroxytryptamine:oxygen oxidoreductase(deaminating)(flavin-containing), EC 1.4.3.4, 1.4.3.9
   H2O + O2 + Serotonin -> H2O2 + NH3 + 5-Hydroxyindoleacetaldehyde  (cytosol)

11. 4-[(1R)-1-Hydroxy-2-(methylamino)ethyl]-1,2-benzenediol:oxygen oxidoreductase(deaminating)(flavin-containing), EC 1.4.3.4, 1.4.3.9
   H2O + O2 + L-Adrenaline -> H2O2 + Methanamine + 3,4-Dihydroxymandelaldehyde  (cytosol)

12. N-Acetylputrescine:oxygen oxidoreductase(deaminating)(flavin-containing), EC 1.4.3.4, 1.4.3.9
   H2O + O2 + N-Acetylputrescine -> H2O2 + NH3 + N4-Acetylaminobutanal  (cytosol)

13. 4-(2-Aminoethyl)-1,2-benzenediol:oxygen oxidoreductase(deaminating)(flavin-containing), EC 1.4.3.4, 1.4.3.9
   H2O + O2 + Dopamine -> H2O2 + NH3 + Protocatechuatealdehyde  (cytosol)

14. N-Methylhistamine:oxygen oxidoreductase (deaminating) (copper-containing), EC 1.4.3.4, 1.4.3.9
   H2O + O2 + 3-Methylhistamine -> H2O2 + NH3 + Methylimidazoleacetaldehyde  (cytosol)

15. 3-Methoxytyramine:oxygen oxidoreductase (deaminating) (copper-containing), EC 1.4.3.4, 1.4.3.9
   H2O + O2 + 3-Methoxytyramine -> H2O2 + NH3 + 3-Methoxy-4-hydroxyphenylacetaldehyde  (cytosol)

16. L-Normetanephrine:oxygen oxidoreductase (deaminating) (copper-containing), EC 1.4.3.4, 1.4.3.9
   H2O + O2 + L-Normetanephrine -> H2O2 + NH3 + 3-Methoxy-4-hydroxyphenylglycolaldehyde  (cytosol)

17. L-Metanephrine:oxygen oxidoreductase (deaminating) (flavin-containing), EC 1.4.3.4, 1.4.3.9
   H2O + O2 + L-Metanephrine -> H2O2 + Methanamine + 3-Methoxy-4-hydroxyphenylglycolaldehyde  (cytosol)

18. 3-Hydroxykynurenamine:oxygen oxidoreductase(deaminating)(flavin-containing), EC 1.4.3.4, 1.4.3.9
   O2 + 3-Hydroxykynurenamine -> H2O2 + NH3 + Quinoline-4,8-diol  (cytosol)

19. 5-Hydroxykynurenamine:oxygen oxidoreductase(deaminating)(flavin-containing), EC 1.4.3.4, 1.4.3.9
   O2 + 5-Hydroxykynurenamine -> H2O2 + NH3 + Quinoline-4,6-diol  (cytosol)

20. didemethylcitalopram:oxygen oxidoreductase(deaminating)(flavin-containing), EC 1.4.3.4, 1.4.3.9
   H2O + O2 + Didemethylcitalopram -> H2O2 + NH3 + Citalopram aldehyde  (cytosol)

21. Citalopram:oxygen oxidoreductase(deaminating)(flavin-containing), EC 1.4.3.4, 1.4.3.9
   H2O + O2 + Citalopram -> H2O2 + Citalopram aldehyde + (CH3)2NH  (cytosol)

22. Demethylcitalopram:oxygen oxidoreductase(deaminating)(flavin-containing), EC 1.4.3.4, 1.4.3.9
   H2O + O2 + Demethylcitalopram -> H2O2 + Methanamine + Citalopram aldehyde  (cytosol)

Genes: NZ_CP043808_1_2527599_2528771, NZ_CP043808_1_1169361_1170830, NZ_CP043808_1_118565_117198, NZ_CP043808_1_1233613_1234986, NZ_CP043808_1_1243230_1244666

Subsystem: L-phenylalanine degradation IV (mammalian, via side chain)